blankName (JBiaggi/GECKO): Glycerophospholipid metabolism
Organism: Yarrowia lipolytica CLIB122
70 reactions and 28 genes.

reaction | equation | compartment | EC | gene rule | PMID
3034g_EXP_1: PC phospholipase B | H2O [cell envelope] + phosphatidylcholine [cell envelope] + 0.00978312 prot_Q6C5Q6 [cytoplasm] => 1-acylglycerophosphocholine [cell envelope] + fatty acid [cell envelope] + H+_p+1 [cell envelope] | several | - | YALI0E16060g | -
3042g_EXP_1: LPC phospholipase B | H2O [cell envelope] + 1-acylglycerophosphocholine [cell envelope] + 0.00978312 prot_Q6C5Q6 [cytoplasm] => sn-glycero-3-phosphocholine [cell envelope] + fatty acid [cell envelope] + H+_p+1 [cell envelope] | several | - | YALI0E16060g | -
3042g_EXP_2: LPC phospholipase B | H2O [cell envelope] + 1-acylglycerophosphocholine [cell envelope] + 0.00884121 prot_Q6C9U9 [cytoplasm] => sn-glycero-3-phosphocholine [cell envelope] + fatty acid [cell envelope] + H+_p+1 [cell envelope] | several | - | YALI0D08206g | -
3042g_EXP_3: LPC phospholipase B | H2O [cell envelope] + 1-acylglycerophosphocholine [cell envelope] + 0.00857286 prot_B5FVA8 [cytoplasm] => sn-glycero-3-phosphocholine [cell envelope] + fatty acid [cell envelope] + H+_p+1 [cell envelope] | several | - | YALI0B01771g | -
3042g_EXP_4: LPC phospholipase B | H2O [cell envelope] + 1-acylglycerophosphocholine [cell envelope] + 0.00863066 prot_Q6C4Z3 [cytoplasm] => sn-glycero-3-phosphocholine [cell envelope] + fatty acid [cell envelope] + H+_p+1 [cell envelope] | several | - | YALI0E22462g | -
3034g_EXP_2: PC phospholipase B | H2O [cell envelope] + phosphatidylcholine [cell envelope] + 0.00884121 prot_Q6C9U9 [cytoplasm] => 1-acylglycerophosphocholine [cell envelope] + fatty acid [cell envelope] + H+_p+1 [cell envelope] | several | - | YALI0D08206g | -
3034g_EXP_3: PC phospholipase B | H2O [cell envelope] + phosphatidylcholine [cell envelope] + 0.00857286 prot_B5FVA8 [cytoplasm] => 1-acylglycerophosphocholine [cell envelope] + fatty acid [cell envelope] + H+_p+1 [cell envelope] | several | - | YALI0B01771g | -
3034g_EXP_4: PC phospholipase B | H2O [cell envelope] + phosphatidylcholine [cell envelope] + 0.00863066 prot_Q6C4Z3 [cytoplasm] => 1-acylglycerophosphocholine [cell envelope] + fatty acid [cell envelope] + H+_p+1 [cell envelope] | several | - | YALI0E22462g | -
3046g_EXP_1: PE phospholipase B | H2O [cell envelope] + phosphatidylethanolamine [cell envelope] + 0.315709 prot_Q6C5Q6 [cytoplasm] => fatty acid [cell envelope] + 1-acylglycerophosphoethanolamine [cell envelope] + H+_p+1 [cell envelope] | several | - | YALI0E16060g | -
3054g_EXP_1: LPE phospholipase B | H2O [cell envelope] + 1-acylglycerophosphoethanolamine [cell envelope] + 0.00978312 prot_Q6C5Q6 [cytoplasm] => fatty acid [cell envelope] + sn-glycero-3-phosphoethanolamine [cell envelope] + H+_p+1 [cell envelope] | several | - | YALI0E16060g | -
3054g_EXP_2: LPE phospholipase B | H2O [cell envelope] + 1-acylglycerophosphoethanolamine [cell envelope] + 0.00884121 prot_Q6C9U9 [cytoplasm] => fatty acid [cell envelope] + sn-glycero-3-phosphoethanolamine [cell envelope] + H+_p+1 [cell envelope] | several | - | YALI0D08206g | -
3054g_EXP_3: LPE phospholipase B | H2O [cell envelope] + 1-acylglycerophosphoethanolamine [cell envelope] + 0.00857286 prot_B5FVA8 [cytoplasm] => fatty acid [cell envelope] + sn-glycero-3-phosphoethanolamine [cell envelope] + H+_p+1 [cell envelope] | several | - | YALI0B01771g | -
3054g_EXP_4: LPE phospholipase B | H2O [cell envelope] + 1-acylglycerophosphoethanolamine [cell envelope] + 0.00863066 prot_Q6C4Z3 [cytoplasm] => fatty acid [cell envelope] + sn-glycero-3-phosphoethanolamine [cell envelope] + H+_p+1 [cell envelope] | several | - | YALI0E22462g | -
3046g_EXP_2: PE phospholipase B | H2O [cell envelope] + phosphatidylethanolamine [cell envelope] + 0.0682324 prot_Q6C9U9 [cytoplasm] => fatty acid [cell envelope] + 1-acylglycerophosphoethanolamine [cell envelope] + H+_p+1 [cell envelope] | several | - | YALI0D08206g | -
3046g_EXP_3: PE phospholipase B | H2O [cell envelope] + phosphatidylethanolamine [cell envelope] + 1.61152 prot_B5FVA8 [cytoplasm] => fatty acid [cell envelope] + 1-acylglycerophosphoethanolamine [cell envelope] + H+_p+1 [cell envelope] | several | - | YALI0B01771g | -
3046g_EXP_4: PE phospholipase B | H2O [cell envelope] + phosphatidylethanolamine [cell envelope] + 0.0418064 prot_Q6C4Z3 [cytoplasm] => fatty acid [cell envelope] + 1-acylglycerophosphoethanolamine [cell envelope] + H+_p+1 [cell envelope] | several | - | YALI0E22462g | -
3058g_EXP_1: PS phospholipase B | H2O [cell envelope] + phosphatidyl-L-serine [cell envelope] + 0.00978312 prot_Q6C5Q6 [cytoplasm] => fatty acid [cell envelope] + 1-acylglycerophosphoserine [cell envelope] + H+_p+1 [cell envelope] | several | - | YALI0E16060g | -
3066g_EXP_1: LPS phospholipase B | H2O [cell envelope] + 1-acylglycerophosphoserine [cell envelope] + 0.00978312 prot_Q6C5Q6 [cytoplasm] => fatty acid [cell envelope] + sn-glycero-3-phosphoserine [cell envelope] + H+_p+1 [cell envelope] | several | - | YALI0E16060g | -
3066g_EXP_2: LPS phospholipase B | H2O [cell envelope] + 1-acylglycerophosphoserine [cell envelope] + 0.00884121 prot_Q6C9U9 [cytoplasm] => fatty acid [cell envelope] + sn-glycero-3-phosphoserine [cell envelope] + H+_p+1 [cell envelope] | several | - | YALI0D08206g | -
3066g_EXP_3: LPS phospholipase B | H2O [cell envelope] + 1-acylglycerophosphoserine [cell envelope] + 0.00857286 prot_B5FVA8 [cytoplasm] => fatty acid [cell envelope] + sn-glycero-3-phosphoserine [cell envelope] + H+_p+1 [cell envelope] | several | - | YALI0B01771g | -
3066g_EXP_4: LPS phospholipase B | H2O [cell envelope] + 1-acylglycerophosphoserine [cell envelope] + 0.00863066 prot_Q6C4Z3 [cytoplasm] => fatty acid [cell envelope] + sn-glycero-3-phosphoserine [cell envelope] + H+_p+1 [cell envelope] | several | - | YALI0E22462g | -
3058g_EXP_2: PS phospholipase B | H2O [cell envelope] + phosphatidyl-L-serine [cell envelope] + 0.00884121 prot_Q6C9U9 [cytoplasm] => fatty acid [cell envelope] + 1-acylglycerophosphoserine [cell envelope] + H+_p+1 [cell envelope] | several | - | YALI0D08206g | -
3058g_EXP_3: PS phospholipase B | H2O [cell envelope] + phosphatidyl-L-serine [cell envelope] + 0.00857286 prot_B5FVA8 [cytoplasm] => fatty acid [cell envelope] + 1-acylglycerophosphoserine [cell envelope] + H+_p+1 [cell envelope] | several | - | YALI0B01771g | -
3058g_EXP_4: PS phospholipase B | H2O [cell envelope] + phosphatidyl-L-serine [cell envelope] + 0.00863066 prot_Q6C4Z3 [cytoplasm] => fatty acid [cell envelope] + 1-acylglycerophosphoserine [cell envelope] + H+_p+1 [cell envelope] | several | - | YALI0E22462g | -
3078g_EXP_1: LPI phospholipase B | H2O [cell envelope] + 1-acylglycerophosphoinositol [cell envelope] + 0.00978312 prot_Q6C5Q6 [cytoplasm] => 1-(sn-glycero-3-phospho)-1D-myo-inositol [cell envelope] + fatty acid [cell envelope] + H+_p+1 [cell envelope] | several | - | YALI0E16060g | -
3078g_EXP_2: LPI phospholipase B | H2O [cell envelope] + 1-acylglycerophosphoinositol [cell envelope] + 0.00884121 prot_Q6C9U9 [cytoplasm] => 1-(sn-glycero-3-phospho)-1D-myo-inositol [cell envelope] + fatty acid [cell envelope] + H+_p+1 [cell envelope] | several | - | YALI0D08206g | -
3078g_EXP_3: LPI phospholipase B | H2O [cell envelope] + 1-acylglycerophosphoinositol [cell envelope] + 0.00857286 prot_B5FVA8 [cytoplasm] => 1-(sn-glycero-3-phospho)-1D-myo-inositol [cell envelope] + fatty acid [cell envelope] + H+_p+1 [cell envelope] | several | - | YALI0B01771g | -
3078g_EXP_4: LPI phospholipase B | H2O [cell envelope] + 1-acylglycerophosphoinositol [cell envelope] + 0.00863066 prot_Q6C4Z3 [cytoplasm] => 1-(sn-glycero-3-phospho)-1D-myo-inositol [cell envelope] + fatty acid [cell envelope] + H+_p+1 [cell envelope] | several | - | YALI0E22462g | -
3104g: PC phospholipase D | H2O [cell envelope] + phosphatidylcholine [cell envelope] + 62.3889 prot_Q6C5D8 [cytoplasm] => choline [cell envelope] + phosphatidate [cell envelope] + H+_p+1 [cell envelope] | several | - | YALI0E18898g | -
368: ethanolamine kinase | ATP + ethanolamine + 0.330698 prot_Q6C5L9 => H+_p+1 + ADP + O-phosphoethanolamine | cytoplasm | - | YALI0E16907g | -
274: choline phosphate cytididyltransferase | H+_p+1 + choline phosphate + CTP + 0.352586 prot_Q6C8N4 => diphosphate + CDP-choline | cytoplasm | - | YALI0D18271g | -
491: glycerol-3-phosphate dehydrogenase (NAD) | H+_p+1 + NADH + dihydroxyacetone phosphate + 0.0309537 prot_Q9UVF4 => NAD + glycerol 3-phosphate | cytoplasm | - | YALI0B02948g | -
885: phosphoethanolamine cytidyltransferase | H+_p+1 + CTP + O-phosphoethanolamine + 0.330887 prot_Q6CCV0 => diphosphate + CDP-ethanolamine | cytoplasm | - | YALI0C06303g | -
493: glycerol-3-phosphate/dihydroxyacetone phosphate acyltransferase | acyl-CoA [endoplasmic reticulum membrane] + dihydroxyacetone phosphate [endoplasmic reticulum membrane] + 9.29631 prot_Q6CDI7 [cytoplasm] => CoA [endoplasmic reticulum membrane] + acylglycerone phosphate [endoplasmic reticulum membrane] | several | - | YALI0C00209g | -
494: glycerol-3-phosphate/dihydroxyacetone phosphate acyltransferase | acyl-CoA [lipid particle] + dihydroxyacetone phosphate [lipid particle] + 9.29631 prot_Q6CDI7 [cytoplasm] => acylglycerone phosphate [lipid particle] + CoA [lipid particle] | several | - | YALI0C00209g | -
iYL0336: acyldihydroxyacetonephosphate reductase | H+_p+1 [lipid particle] + NADPH [lipid particle] + acylglycerone phosphate [lipid particle] + 0.844042 prot_standard [cytoplasm] => NADP(+) [lipid particle] + 1-acyl-sn-glycerol 3-phosphate [lipid particle] | several | - | - | -
iYL0336_REV: acyldihydroxyacetonephosphate reductase (reversible) | NADP(+) [lipid particle] + 1-acyl-sn-glycerol 3-phosphate [lipid particle] + 0.844042 prot_standard [cytoplasm] => H+_p+1 [lipid particle] + NADPH [lipid particle] + acylglycerone phosphate [lipid particle] | several | - | - | -
495: glycerol-3-phosphate/dihydroxyacetone phosphate acyltransferase | acyl-CoA [endoplasmic reticulum membrane] + glycerol 3-phosphate [endoplasmic reticulum membrane] + 10.9063 prot_Q6CDI7 [cytoplasm] => CoA [endoplasmic reticulum membrane] + 1-acyl-sn-glycerol 3-phosphate [endoplasmic reticulum membrane] | several | - | YALI0C00209g | - Closed in the default model.
497: glycerophosphodiester phosphodiesterase (glycerophosphocholine) | H2O + sn-glycero-3-phosphocholine + 37.5752 prot_Q6C3R1 => H+_p+1 + choline + glycerol 3-phosphate | cytoplasm | - | YALI0E32791g | -
273: choline kinase | ATP + choline + 0.271337 prot_Q6C5L9 => H+_p+1 + ADP + choline phosphate | cytoplasm | - | YALI0E16907g | -
878: phosphatidylserine decarboxylase | H+_p+1 [Golgi membrane] + phosphatidyl-L-serine [Golgi membrane] + 0.100252 prot_Q6CAE7 [cytoplasm] => CO2 [Golgi membrane] + phosphatidylethanolamine [Golgi membrane] | several | - | YALI0D03480g | -
879: phosphatidylserine decarboxylase | H+_p+1 [vacuolar membrane] + phosphatidyl-L-serine [vacuolar membrane] + 0.100252 prot_Q6CAE7 [cytoplasm] => CO2 [vacuolar membrane] + phosphatidylethanolamine [vacuolar membrane] | several | - | YALI0D03480g | -
899u: phospholipase D | H2O [cell envelope] + phosphatidylcholine [cell envelope] + 62.3889 prot_Q6C5D8 [cytoplasm] => choline [cell envelope] + phosphatidate [cell envelope] + H+_p+1 [cell envelope] | several | - | YALI0E18898g | -
251u: cardiolipin synthase | phosphatidylglycerol [mitochondrial membrane] + CDP-diacylglycerol [mitochondrial membrane] + 4472.33 prot_Q6C0K8 [cytoplasm] => CMP [mitochondrial membrane] + cardiolipin [mitochondrial membrane] + H+_p+1 [mitochondrial membrane] | several | - | YALI0F23837g | -
2584g: CL phospholipase | H2O [mitochondrial membrane] + cardiolipin [mitochondrial membrane] + 0.000971456 prot_Q6C8Q4 [cytoplasm] => monolysocardiolipin [mitochondrial membrane] + fatty acid [mitochondrial membrane] + H+_p+1 [mitochondrial membrane] | several | - | YALI0D17842g | -
2620g: MLCL:PC acyltransferase | monolysocardiolipin [mitochondrial membrane] + phosphatidylcholine [mitochondrial membrane] + 0.86101 prot_Q6CBZ7 [cytoplasm] => cardiolipin [mitochondrial membrane] + 1-acylglycerophosphocholine [mitochondrial membrane] | several | - | YALI0C14036g | -
2620g_REV: MLCL:PC acyltransferase (reversible) | cardiolipin [mitochondrial membrane] + 1-acylglycerophosphocholine [mitochondrial membrane] + 0.86101 prot_Q6CBZ7 [cytoplasm] => monolysocardiolipin [mitochondrial membrane] + phosphatidylcholine [mitochondrial membrane] | several | - | YALI0C14036g | -
2812g: lysoPC acyltransferase, mitochondrial membrane | 1-acylglycerophosphocholine [mitochondrial membrane] + acyl-CoA [mitochondrial membrane] + 0.844042 prot_standard [cytoplasm] => phosphatidylcholine [mitochondrial membrane] + CoA [mitochondrial membrane] | several | - | - | -
710: lysophosphatidylcholine acyltransferase | 1-acylglycerophosphocholine [mitochondrial membrane] + acyl-CoA [mitochondrial membrane] + 0.844042 prot_standard [cytoplasm] => phosphatidylcholine [mitochondrial membrane] + CoA [mitochondrial membrane] | several | - | - | -
258: CDP-diacylglycerol synthase | CTP [mitochondrial membrane] + H+_p+1 [mitochondrial membrane] + phosphatidate [mitochondrial membrane] + 0.119138 prot_Q6C5X0 [cytoplasm] => CDP-diacylglycerol [mitochondrial membrane] + diphosphate [mitochondrial membrane] | several | - | YALI0E14443g | -
258_REV: CDP-diacylglycerol synthase (reversible) | CDP-diacylglycerol [mitochondrial membrane] + diphosphate [mitochondrial membrane] + 1.56826 prot_Q6C5X0 [cytoplasm] => CTP [mitochondrial membrane] + H+_p+1 [mitochondrial membrane] + phosphatidate [mitochondrial membrane] | several | - | YALI0E14443g | -
877: phosphatidylserine decarboxylase | H+_p+1 [mitochondrial membrane] + phosphatidyl-L-serine [mitochondrial membrane] + 0.0475894 prot_Q6C893 [cytoplasm] => CO2 [mitochondrial membrane] + phosphatidylethanolamine [mitochondrial membrane] | several | - | YALI0D21604g | -
860u: phosphatidylglycerolphosphate synthase | glycerol 3-phosphate [mitochondrial membrane] + CDP-diacylglycerol [mitochondrial membrane] + 0.219659 prot_Q6C5Y3 [cytoplasm] => CMP [mitochondrial membrane] + 3-(3-sn-phosphatidyl)-sn-glycerol 1-phosphate [mitochondrial membrane] + H+_p+1 [mitochondrial membrane] | several | - | YALI0E14102g | -
2542g: PGP phosphatase | H2O [mitochondrial membrane] + 3-(3-sn-phosphatidyl)-sn-glycerol 1-phosphate [mitochondrial membrane] + 0.248299 prot_Q6CH12 [cytoplasm] => phosphate [mitochondrial membrane] + phosphatidylglycerol [mitochondrial membrane] | several | - | YALI0A14157g | -
3098g: PG phospholipase C | H2O [mitochondrial membrane] + phosphatidylglycerol [mitochondrial membrane] + 0.460503 prot_Q6C2F9 [cytoplasm] => glycerol 3-phosphate [mitochondrial membrane] + diglyceride [mitochondrial membrane] + H+_p+1 [mitochondrial membrane] | several | - | YALI0F08217g | -
257: CDP-diacylglycerol synthase | CTP [endoplasmic reticulum membrane] + H+_p+1 [endoplasmic reticulum membrane] + phosphatidate [endoplasmic reticulum membrane] + 0.119138 prot_Q6C5X0 [cytoplasm] => CDP-diacylglycerol [endoplasmic reticulum membrane] + diphosphate [endoplasmic reticulum membrane] | several | - | YALI0E14443g | -
257_REV: CDP-diacylglycerol synthase (reversible) | CDP-diacylglycerol [endoplasmic reticulum membrane] + diphosphate [endoplasmic reticulum membrane] + 1.56826 prot_Q6C5X0 [cytoplasm] => CTP [endoplasmic reticulum membrane] + H+_p+1 [endoplasmic reticulum membrane] + phosphatidate [endoplasmic reticulum membrane] | several | - | YALI0E14443g | -
875u: phosphatidylinositol synthase | myo-inositol [endoplasmic reticulum membrane] + CDP-diacylglycerol [endoplasmic reticulum membrane] + 1.64013 prot_Q6C104 [cytoplasm] => CMP [endoplasmic reticulum membrane] + 1-phosphatidyl-1D-myo-inositol [endoplasmic reticulum membrane] + H+_p+1 [endoplasmic reticulum membrane] | several | - | YALI0F20328g | -
880u: PS synthase | L-serine [endoplasmic reticulum membrane] + CDP-diacylglycerol [endoplasmic reticulum membrane] + 0.535436 prot_Q6C9T5 [cytoplasm] => CMP [endoplasmic reticulum membrane] + phosphatidyl-L-serine [endoplasmic reticulum membrane] + H+_p+1 [endoplasmic reticulum membrane] | several | - | YALI0D08514g | -
275u: choline/ethanolaminephosphotransferase | CDP-ethanolamine [endoplasmic reticulum membrane] + diglyceride [endoplasmic reticulum membrane] + 0.757758 prot_Q6CCA9 [cytoplasm] => CMP [endoplasmic reticulum membrane] + phosphatidylethanolamine [endoplasmic reticulum membrane] + H+_p+1 [endoplasmic reticulum membrane] | several | - | YALI0C10989g | - Closed in the default model.
2884g: PE diacylglycerol acyltransferase | phosphatidylethanolamine [endoplasmic reticulum membrane] + diglyceride [endoplasmic reticulum membrane] + 0.513153 prot_Q6C5M4 [cytoplasm] => triglyceride [endoplasmic reticulum membrane] + 1-acylglycerophosphoethanolamine [endoplasmic reticulum membrane] | several | - | YALI0E16797g | -
2884g_REV: PE diacylglycerol acyltransferase (reversible) | triglyceride [endoplasmic reticulum membrane] + 1-acylglycerophosphoethanolamine [endoplasmic reticulum membrane] + 5823.15 prot_Q6C5M4 [cytoplasm] => phosphatidylethanolamine [endoplasmic reticulum membrane] + diglyceride [endoplasmic reticulum membrane] | several | - | YALI0E16797g | -
859u: phosphatidylethanolamine methyltransferase | S-adenosyl-L-methionine [endoplasmic reticulum membrane] + phosphatidylethanolamine [endoplasmic reticulum membrane] + 0.273862 prot_Q6C6U9 [cytoplasm] => S-adenosyl-L-homocysteine [endoplasmic reticulum membrane] + phosphatidyl-N-methylethanolamine [endoplasmic reticulum membrane] + H+_p+1 [endoplasmic reticulum membrane] | several | - | YALI0E06061g | -
901u: phospholipid methyltransferase | S-adenosyl-L-methionine [endoplasmic reticulum membrane] + phosphatidyl-N-methylethanolamine [endoplasmic reticulum membrane] + 0.199837 prot_Q6C649 [cytoplasm] => S-adenosyl-L-homocysteine [endoplasmic reticulum membrane] + phosphatidyl-N,N-dimethylethanolamine [endoplasmic reticulum membrane] + H+_p+1 [endoplasmic reticulum membrane] | several | - | YALI0E12441g | -
900u: phospholipid methyltransferase | S-adenosyl-L-methionine [endoplasmic reticulum membrane] + phosphatidyl-N,N-dimethylethanolamine [endoplasmic reticulum membrane] + 0.199837 prot_Q6C649 [cytoplasm] => S-adenosyl-L-homocysteine [endoplasmic reticulum membrane] + phosphatidylcholine [endoplasmic reticulum membrane] + H+_p+1 [endoplasmic reticulum membrane] | several | - | YALI0E12441g | -
3022g: PC phospholipase B | H2O [endoplasmic reticulum membrane] + phosphatidylcholine [endoplasmic reticulum membrane] + 0.0222437 prot_Q6CF18 [cytoplasm] => 1-acylglycerophosphocholine [endoplasmic reticulum membrane] + fatty acid [endoplasmic reticulum membrane] + H+_p+1 [endoplasmic reticulum membrane] | several | - | YALI0B11044g | -
3030g: LPC phospholipase B | H2O [endoplasmic reticulum membrane] + 1-acylglycerophosphocholine [endoplasmic reticulum membrane] + 0.0222437 prot_Q6CF18 [cytoplasm] => sn-glycero-3-phosphocholine [endoplasmic reticulum membrane] + fatty acid [endoplasmic reticulum membrane] + H+_p+1 [endoplasmic reticulum membrane] | several | - | YALI0B11044g | -
277u: cholinephosphotransferase | CDP-choline [endoplasmic reticulum membrane] + diglyceride [endoplasmic reticulum membrane] + 0.830399 prot_Q6CCA9 [cytoplasm] => CMP [endoplasmic reticulum membrane] + phosphatidylcholine [endoplasmic reticulum membrane] + H+_p+1 [endoplasmic reticulum membrane] | several | - | YALI0C10989g | - Closed in the default model.
490: glycerol-3-phosphate dehydrogenase (fad) | FAD [mitochondrion] + glycerol 3-phosphate [mitochondrion] + 0.00695607 prot_Q6CEQ0 [cytoplasm] => dihydroxyacetone phosphate [mitochondrion] + FADH2 [mitochondrion] | several | - | YALI0B13970g | -
492: glycerol-3-phosphate dehydrogenase (NAD) | H+_p+1 [mitochondrion] + NADH [mitochondrion] + dihydroxyacetone phosphate [mitochondrion] + 0.0309537 prot_Q9UVF4 [cytoplasm] => NAD [mitochondrion] + glycerol 3-phosphate [mitochondrion] | several | - | YALI0B02948g | -

Genes: YALI0F23837g, YALI0A14157g, YALI0E14443g, YALI0D17842g, YALI0C14036g, YALI0E16907g, YALI0D18271g, YALI0C10989g, YALI0E16797g, YALI0B11044g, YALI0E16060g, YALI0D08206g, YALI0B01771g, YALI0E22462g, YALI0F08217g, YALI0E18898g, YALI0B13970g, YALI0B02948g, YALI0C00209g, YALI0E32791g, YALI0E06061g, YALI0E14102g, YALI0F20328g, YALI0D21604g, YALI0D03480g, YALI0D08514g, YALI0C06303g, YALI0E12441g